Pyruvate metabolism in an organism or community that the file does not name
Subsystem of combined_model (LewisLabUCSD/celegans_reconciliation), a genome-scale metabolic model of an organism or community that the file does not name. It holds 9 reactions and 6 genes.

reaction | equation | compartment | EC | gene rule | PMID
Lactaldehyde:NAD+ 1-oxidoreductase | NAD+ + D-Lactaldehyde ⇌ H+ + NADH + Methylglyoxal | cytosol | - | Y39G8B.1 | -
ATP:pyruvate,water phosphotransferase | ATP + H2O + Pyruvate → 2 H+ + AMP + Phosphate + Phosphoenolpyruvate | cytosol | - | T21C9.6 | -
(S)-Malate:NADP+ oxidoreductase(oxaloacetate-decarboxylating) | NADP+ + L-Malate → Pyruvate + CO2 + NADPH | mitochondrion | - | men-1 | -
ATP:pyruvate,water phosphotransferase | Pyruvate + H2O + ATP → 2 H+ + Phosphate + AMP + Phosphoenolpyruvate | mitochondrion | - | T21C9.6 | -
methylglyoxal synthase | Glyceraldehyde 3-phosphate → Phosphate + Methylglyoxal | cytosol | - | unknown gene | -
methylglyoxal synthase | Dihydroxyacetone phosphate → Phosphate + Methylglyoxal | cytosol | - | unknown gene | -
(R)-S-Lactoylglutathione hydrolase | H2O + (R)-S-Lactoylglutathione → H+ + Reduced glutathione + D-Lactate | mitochondrion | - | Y17G7B.3 | -
glyoxalase-1 | Reduced glutathione + Methylglyoxal ⇌ (R)-S-Lactoylglutathione | mitochondrion | - | glod-4 | -
(R)-Lactate:ferricytochrome-c 2-oxidoreductase | D-Lactate + 2 Ferricytochrome c → Pyruvate + 2 H+ + 2 Ferrocytochrome C | mitochondrion | - | F32D8.12 | -

Genes: Y39G8B.1, Y17G7B.3, F32D8.12, T21C9.6, men-1, glod-4